Microbial metabolism in diverse environments - Oceanotoga sp. DSM 15011
KEGG pathway ocs01120
Organism: Oceanotoga sp. DSM 15011 (Prokaryotes > Bacteria > Thermotogota > Oceanotoga)
Derived from the reference map by orthology, which does not show that the pathway is active here.
Only part of this genome's gene assignments is listed here.
Class: Pathway map

Pentose phosphate pathway, non-oxidative phase, fructose-6P => ribose-5P (module M00007, complete in this genome)
1) D-Fructose 6-phosphate + D-Glyceraldehyde 3-phosphate <=> D-Erythrose 4-phosphate + D-Xylulose 5-phosphate (R01067, EC 2.2.1.1). Catalysed by transketolase: OF820_02205, tkt (OF820_07775), OF820_09400, OF820_09405.
2) D-Erythrose 4-phosphate + D-Fructose 6-phosphate <=> Sedoheptulose 7-phosphate + D-Glyceraldehyde 3-phosphate. Sedoheptulose 7-phosphate + D-Glyceraldehyde 3-phosphate <=> D-Erythrose 4-phosphate + D-Fructose 6-phosphate (R08575, EC 2.2.1.2). Catalysed by transaldolase: fsa (OF820_04680).
3) Sedoheptulose 7-phosphate + D-Glyceraldehyde 3-phosphate <=> D-Ribose 5-phosphate + D-Xylulose 5-phosphate (R01641, EC 2.2.1.1). Catalysed by transketolase: OF820_02205, tkt, OF820_09400, OF820_09405.
4) D-Xylulose 5-phosphate <=> D-Ribulose 5-phosphate. D-Ribulose 5-phosphate <=> D-Xylulose 5-phosphate (R01529, EC 5.1.3.1). Catalysed by ribulose-phosphate 3-epimerase: rpe (OF820_00310).
5) D-Ribulose 5-phosphate <=> D-Ribose 5-phosphate. D-Ribose 5-phosphate <=> D-Ribulose 5-phosphate (R01056, EC 5.3.1.6). Catalysed by ribose 5-phosphate isomerase B: rpiB (OF820_13185).

Phosphate acetyltransferase-acetate kinase pathway, acetyl-CoA => acetate (module M00579, complete in this genome)
1) Acetyl-CoA <=> Acetyl phosphate. Acetyl-CoA + Orthophosphate <=> CoA + Acetyl phosphate (R00230, EC 2.3.1.8). Catalysed by putative phosphotransacetylase: OF820_12815.
2) Acetyl phosphate <=> Acetate. ATP + Acetate <=> ADP + Acetyl phosphate (R00315, EC 2.7.2.1). Catalysed by acetate kinase: ackA (OF820_04620), OF820_04645.

Pentose phosphate pathway (Pentose phosphate cycle) (module M00004, partly present)
1) beta-D-Glucose 6-phosphate <=> D-Glucono-1,5-lactone 6-phosphate. beta-D-Glucose 6-phosphate + NADP+ <=> D-Glucono-1,5-lactone 6-phosphate + NADPH + H+ (R02736, EC 1.1.1.363, 1.1.1.49). Catalysed by glucose-6-phosphate 1-dehydrogenase: zwf (OF820_05120). Alternatively: beta-D-Glucose 6-phosphate + NAD+ <=> D-Glucono-1,5-lactone 6-phosphate + NADH + H+ (R10907, EC 1.1.1.363). Catalysed by glucose-6-phosphate 1-dehydrogenase: zwf.
2) D-Glucono-1,5-lactone 6-phosphate <=> 6-Phospho-D-gluconate. Reaction R02035.
3) 6-Phospho-D-gluconate <=> D-Ribulose 5-phosphate. 6-Phospho-D-gluconate + NADP+ <=> D-Ribulose 5-phosphate + CO2 + NADPH + H+ (R01528, EC 1.1.1.44). Catalysed by 6-phosphogluconate dehydrogenase: gnd (OF820_05115), gnd (OF820_09165). Alternatively: 6-Phospho-D-gluconate + NAD+ <=> D-Ribulose 5-phosphate + CO2 + NADH + H+ (R10221, EC 1.1.1.343). Catalysed by 6-phosphogluconate dehydrogenase: gnd.
4) D-Ribulose 5-phosphate <=> D-Xylulose 5-phosphate. Reaction R01529 (rpe), as in step 4 of module M00007.
5) From the product of step 3: D-Ribulose 5-phosphate <=> D-Ribose 5-phosphate. Reaction R01056 (rpiB), as in step 5 of module M00007.
6) D-Ribose 5-phosphate + D-Xylulose 5-phosphate <=> Sedoheptulose 7-phosphate + D-Glyceraldehyde 3-phosphate. Reaction R01641 (OF820_02205, tkt, OF820_09400, OF820_09405), as in step 3 of module M00007.
7) Sedoheptulose 7-phosphate + D-Glyceraldehyde 3-phosphate <=> D-Erythrose 4-phosphate + D-Fructose 6-phosphate. Reaction R08575 (fsa), as in step 2 of module M00007.
8) D-Erythrose 4-phosphate + D-Xylulose 5-phosphate <=> D-Fructose 6-phosphate + D-Glyceraldehyde 3-phosphate. Reaction R01067 (OF820_02205, tkt, OF820_09400, OF820_09405), as in step 1 of module M00007.
9) D-Fructose 6-phosphate <=> alpha-D-Glucose 6-phosphate. alpha-D-Glucose 6-phosphate <=> D-Fructose 6-phosphate (R13199, EC 5.3.1.9). Catalysed by glucose-6-phosphate isomerase: OF820_07270.
10) alpha-D-Glucose 6-phosphate <=> beta-D-Glucose 6-phosphate (R02739, EC 5.3.1.9). Catalysed by glucose-6-phosphate isomerase: OF820_07270.

Reductive pentose phosphate cycle (Calvin cycle) (module M00165, partly present)
1) CO2 + D-Ribulose 1,5-bisphosphate <=> 3-Phospho-D-glycerate. Reaction R00024.
2) 3-Phospho-D-glycerate <=> 3-Phospho-D-glyceroyl phosphate. ATP + 3-Phospho-D-glycerate <=> ADP + 3-Phospho-D-glyceroyl phosphate (R01512, EC 2.7.2.3). Catalysed by phosphoglycerate kinase: tpiA (OF820_03215).
3) 3-Phospho-D-glyceroyl phosphate <=> D-Glyceraldehyde 3-phosphate. D-Glyceraldehyde 3-phosphate + Orthophosphate + NAD+ <=> 3-Phospho-D-glyceroyl phosphate + NADH + H+ (R01061, EC 1.2.1.12). Catalysed by glyceraldehyde 3-phosphate dehydrogenase (phosphorylating): gap (OF820_03220).
4) D-Glyceraldehyde 3-phosphate <=> Glycerone phosphate (R01015, EC 5.3.1.1). Catalysed by triosephosphate isomerase (TIM): tpiA.
5) D-Glyceraldehyde 3-phosphate + Glycerone phosphate <=> D-Fructose 1,6-bisphosphate. D-Fructose 1,6-bisphosphate <=> Glycerone phosphate + D-Glyceraldehyde 3-phosphate (R01068, EC 4.1.2.13). Catalysed by fructose-bisphosphate aldolase, class II: fba (OF820_04640).
6) D-Fructose 1,6-bisphosphate <=> D-Fructose 6-phosphate. D-Fructose 1,6-bisphosphate + H2O <=> D-Fructose 6-phosphate + Orthophosphate (R00762, EC 3.1.3.11). Catalysed by fructose-1,6-bisphosphatase II: glpX (OF820_02945).
7) D-Fructose 6-phosphate + D-Glyceraldehyde 3-phosphate <=> D-Erythrose 4-phosphate + D-Xylulose 5-phosphate. Reaction R01067 (OF820_02205, tkt, OF820_09400, OF820_09405), as in step 1 of module M00007.
8) D-Erythrose 4-phosphate + Glycerone phosphate <=> Sedoheptulose 1,7-bisphosphate. Sedoheptulose 1,7-bisphosphate <=> Glycerone phosphate + D-Erythrose 4-phosphate (R01829, EC 4.1.2.13). Catalysed by fructose-bisphosphate aldolase, class II: fba.
9) From the product of step 7: D-Erythrose 4-phosphate + D-Fructose 6-phosphate <=> Sedoheptulose 7-phosphate + D-Glyceraldehyde 3-phosphate. Reaction R08575 (fsa), as in step 2 of module M00007.
10) From the product of step 8: Sedoheptulose 1,7-bisphosphate <=> Sedoheptulose 7-phosphate. Reaction R01845.
11) Sedoheptulose 7-phosphate + D-Glyceraldehyde 3-phosphate <=> D-Ribose 5-phosphate + D-Xylulose 5-phosphate. Reaction R01641 (OF820_02205, tkt, OF820_09400, OF820_09405), as in step 3 of module M00007.
12) D-Ribose 5-phosphate <=> D-Ribulose 5-phosphate. Reaction R01056 (rpiB), as in step 5 of module M00007.
13) From the product of step 11: D-Xylulose 5-phosphate <=> D-Ribulose 5-phosphate. Reaction R01529 (rpe), as in step 4 of module M00007.
14) D-Ribulose 5-phosphate <=> D-Ribulose 1,5-bisphosphate. Reaction R01523.

Incomplete reductive citrate cycle, acetyl-CoA => oxoglutarate (module M00620, partly present)
1) Acetyl-CoA <=> Pyruvate. 2 Reduced ferredoxin + Acetyl-CoA + CO2 + 2 H+ <=> 2 Oxidized ferredoxin + Pyruvate + CoA (R01196, EC 1.2.7.1, 1.2.7.11). Catalysed by pyruvate ferredoxin oxidoreductase alpha subunit: porA (OF820_11590); pyruvate ferredoxin oxidoreductase beta subunit: OF820_11585; pyruvate ferredoxin oxidoreductase delta subunit: OF820_11595; pyruvate ferredoxin oxidoreductase gamma subunit: OF820_11600; 2-oxoglutarate/2-oxoacid ferredoxin oxidoreductase subunit alpha: OF820_04185, OF820_04580, OF820_05470; 2-oxoglutarate/2-oxoacid ferredoxin oxidoreductase subunit beta: OF820_00710, OF820_04575, OF820_05475.
2) Pyruvate <=> Oxaloacetate. Reaction R00344.
3) Oxaloacetate <=> (S)-Malate. Reaction R00342.
4) (S)-Malate <=> Fumarate. (S)-Malate <=> Fumarate + H2O (R01082, EC 4.2.1.2). Catalysed by fumarate hydratase subunit alpha: OF820_05045, OF820_08670; fumarate hydratase subunit beta: OF820_05040, OF820_08665.
5) Fumarate <=> Succinate. Reaction R10660.
6) Succinate <=> Succinyl-CoA. ATP + Succinate + CoA <=> ADP + Orthophosphate + Succinyl-CoA (R00405, EC 6.2.1.5). Catalysed by succinyl-CoA synthetase alpha subunit: OF820_07230; succinyl-CoA synthetase beta subunit: OF820_07235.
7) Succinyl-CoA <=> 2-Oxoglutarate. 2 Reduced ferredoxin + Succinyl-CoA + CO2 + 2 H+ <=> 2 Oxidized ferredoxin + 2-Oxoglutarate + CoA (R01197, EC 1.2.7.11, 1.2.7.3). Catalysed by 2-oxoglutarate/2-oxoacid ferredoxin oxidoreductase subunit alpha: OF820_04185, OF820_04580, OF820_05470; 2-oxoglutarate/2-oxoacid ferredoxin oxidoreductase subunit beta: OF820_00710, OF820_04575, OF820_05475; 2-oxoglutarate ferredoxin oxidoreductase subunit delta: OF820_04190, OF820_04585; 2-oxoglutarate ferredoxin oxidoreductase subunit gamma: OF820_00715, OF820_04570.

Further reactions
  (S)-Methylmalonyl-CoA <=> (R)-Methylmalonyl-CoA. (R)-Methylmalonyl-CoA <=> (S)-Methylmalonyl-CoA (R02765, EC 5.1.99.1). Catalysed by methylmalonyl-CoA/ethylmalonyl-CoA epimerase: mce (OF820_01080).
  (R)-Methylmalonyl-CoA <=> Succinyl-CoA (R00833, EC 5.4.99.2). Catalysed by methylmalonyl-CoA mutase, N-terminal domain: OF820_01095; methylmalonyl-CoA mutase, C-terminal domain: OF820_01090.
  Acetoacetyl-CoA <=> Acetyl-CoA. 2 Acetyl-CoA <=> CoA + Acetoacetyl-CoA (R00238, EC 2.3.1.9). Catalysed by acetyl-CoA C-acetyltransferase: OF820_00560.
  Acetaldehyde <=> Acetyl-CoA. Acetaldehyde + CoA + NAD+ <=> Acetyl-CoA + NADH + H+ (R00228, EC 1.2.1.10). Catalysed by acetaldehyde dehydrogenase (acetylating): OF820_03890; acetaldehyde dehydrogenase / alcohol dehydrogenase: adhE (OF820_07100).
  Pyruvate <=> Phosphoenolpyruvate. ATP + Pyruvate + Orthophosphate <=> AMP + Phosphoenolpyruvate + Diphosphate (R00206, EC 2.7.9.1). Catalysed by pyruvate, orthophosphate dikinase: ppdK (OF820_04200).
  (R)-3-Hydroxybutanoyl-CoA <=> Crotonoyl-CoA. (R)-3-Hydroxybutanoyl-CoA <=> Crotonoyl-CoA + H2O (R03027, EC 4.2.1.55). Catalysed by 3-hydroxybutyryl-CoA dehydratase: OF820_10885.
  (2S)-Ethylmalonyl-CoA <=> (2R)-Ethylmalonyl-CoA (R09979, EC 5.1.99.1). Catalysed by methylmalonyl-CoA/ethylmalonyl-CoA epimerase: mce.
  2-Oxoglutarate <=> L-Glutamate. L-Glutamate + NADP+ + H2O <=> 2-Oxoglutarate + Ammonia + NADPH + H+ (R00248, EC 1.4.1.13, 1.4.1.3). Catalysed by glutamate dehydrogenase (NAD(P)+): OF820_12905; glutamate synthase (NADPH) small chain: gltA (OF820_05705), gltA (OF820_08450).
  Glycine <=> L-Serine. 5,10-Methylenetetrahydrofolate + Glycine + H2O <=> Tetrahydrofolate + L-Serine (R00945, EC 2.1.2.1). Catalysed by glycine hydroxymethyltransferase: OF820_04615.
  Hydroxypyruvate <=> D-Glycerate. D-Glycerate + NAD+ <=> Hydroxypyruvate + NADH + H+ (R01388, EC 1.1.1.26). Catalysed by glyoxylate reductase: OF820_01145.
  D-Glycerate <=> 2-Phospho-D-glycerate. D-Glycerate + ATP <=> 2-Phospho-D-glycerate + ADP (R08572, EC 2.7.1.165). Catalysed by glycerate 2-kinase: OF820_09730.
  2-Phospho-D-glycerate <=> Phosphoenolpyruvate. 2-Phospho-D-glycerate <=> Phosphoenolpyruvate + H2O (R00658, EC 4.2.1.11). Catalysed by enolase 1/2/3: eno (OF820_13090).
  Formate + Tetrahydrofolate <=> 10-Formyltetrahydrofolate. Tetrahydrofolate + Formate + ATP <=> ADP + Orthophosphate + 10-Formyltetrahydrofolate (R00943, EC 6.3.4.3). Catalysed by formate--tetrahydrofolate ligase: OF820_02365.
  10-Formyltetrahydrofolate <=> 5,10-Methenyltetrahydrofolate. 5,10-Methenyltetrahydrofolate + H2O <=> 10-Formyltetrahydrofolate + H+ (R01655, EC 3.5.4.9). Catalysed by methylenetetrahydrofolate dehydrogenase (NADP+) / methenyltetrahydrofolate cyclohydrolase: OF820_02360.
  5,10-Methenyltetrahydrofolate <=> 5,10-Methylenetetrahydrofolate. 5,10-Methylenetetrahydrofolate + NADP+ <=> 5,10-Methenyltetrahydrofolate + NADPH (R01220, EC 1.5.1.5). Catalysed by methylenetetrahydrofolate dehydrogenase (NADP+) / methenyltetrahydrofolate cyclohydrolase: OF820_02360.
  5,10-Methylenetetrahydrofolate <=> 5-Methyltetrahydrofolate. 5-Methyltetrahydrofolate + NAD+ <=> 5,10-Methylenetetrahydrofolate + NADH + H+ (R07168, EC 1.5.1.54). Catalysed by methylenetetrahydrofolate reductase (NADH): metF (OF820_01035).
  L-Aspartate <=> 4-Phospho-L-aspartate. ATP + L-Aspartate <=> ADP + 4-Phospho-L-aspartate (R00480, EC 2.7.2.4). Catalysed by aspartate kinase: OF820_02735.
  4-Phospho-L-aspartate <=> L-Aspartate 4-semialdehyde. L-Aspartate 4-semialdehyde + Orthophosphate + NADP+ <=> 4-Phospho-L-aspartate + NADPH + H+ (R02291, EC 1.2.1.11). Catalysed by aspartate-semialdehyde dehydrogenase: OF820_02760.
  Ascorbate <=> L-Ascorbate 6-phosphate. Protein N(pi)-phospho-L-histidine + Ascorbate <=> Protein histidine + L-Ascorbate 6-phosphate (R07671, EC 2.7.1.194). Catalysed by ascorbate PTS system EIIA or EIIAB component: OF820_04840; ascorbate PTS system EIIB component: OF820_04835, OF820_07790, OF820_09420.
  D-Fructose 6-phosphate <=> D-Fructose 1,6-bisphosphate. ATP + D-Fructose 6-phosphate <=> ADP + D-Fructose 1,6-bisphosphate (R00756, EC 2.7.1.11). Catalysed by 6-phosphofructokinase 1: pfkA (OF820_02045); ATP-dependent phosphofructokinase / diphosphate-dependent phosphofructokinase: OF820_02280.
  Acetaldehyde <=> Acetate. Acetaldehyde + NAD+ + H2O <=> Acetate + NADH + H+ (R00710, EC 1.2.1.3). Catalysed by aldehyde dehydrogenase (NAD+): OF820_07050.
  Acetylene <=> Ethylene. Acetylene + Reduced ferredoxin + 2 H+ + ATP + H2O <=> Ethylene + Oxidized ferredoxin + ADP + Orthophosphate (R05496, EC 1.18.6.1). Catalysed by nitrogenase iron protein NifH: OF820_02635.
  Glycolate <=> Glyoxylate. Glycolate + NAD+ <=> Glyoxylate + NADH + H+ (R00717, EC 1.1.1.26). Catalysed by glyoxylate reductase: OF820_01145.
  Pyruvate <=> Phosphoenolpyruvate. ATP + Pyruvate <=> ADP + Phosphoenolpyruvate (R00200, EC 2.7.1.40). Catalysed by pyruvate kinase: pyk (OF820_02050).
  Pyruvate <=> Acetyl-CoA. Pyruvate + CoA + NAD+ <=> Acetyl-CoA + CO2 + NADH + H+ (R00209, EC 1.2.1.104). Catalysed by pyruvate dehydrogenase E1 component subunit alpha: pdhA (OF820_09890); pyruvate dehydrogenase E1 component subunit beta: OF820_09885; dihydrolipoyl dehydrogenase: lpdA (OF820_05495), lpdA (OF820_09875); pyruvate dehydrogenase E2 component (dihydrolipoyllysine-residue acetyltransferase): OF820_09880.
  Pyruvate <=> Acetyl-CoA. Acetyl-CoA + Formate <=> CoA + Pyruvate (R00212, EC 2.3.1.54). Catalysed by formate C-acetyltransferase: pflB (OF820_03790).
  L-Glutamate <=> L-Glutamine. 2 L-Glutamate + NADP+ <=> L-Glutamine + 2-Oxoglutarate + NADPH + H+ (R00114, EC 1.4.1.13). Catalysed by glutamate synthase (NADPH) small chain: gltA.
  L-Glutamate <=> 2-Oxoglutarate. L-Glutamate + NAD+ + H2O <=> 2-Oxoglutarate + Ammonia + NADH + H+ (R00243, EC 1.4.1.3). Catalysed by glutamate dehydrogenase (NAD(P)+): OF820_12905.
  2-Oxoglutarate <=> Succinyl-CoA. 2-Oxoglutarate + CoA + NAD+ <=> Succinyl-CoA + CO2 + NADH + H+ (R08549, EC 1.2.1.105). Catalysed by dihydrolipoyl dehydrogenase: lpdA.
  L-Glutamate <=> L-Glutamyl-tRNA(Glu). tRNA(Glu) + L-Glutamate + ATP <=> L-Glutamyl-tRNA(Glu) + Diphosphate + AMP (R05578, EC 6.1.1.17, 6.1.1.24). Catalysed by glutamyl-tRNA synthetase: gltX (OF820_05160), gltX (OF820_11630).
  Glycerone phosphate <=> Methylglyoxal. Glycerone phosphate <=> Methylglyoxal + Orthophosphate (R01016, EC 4.2.3.3). Catalysed by methylglyoxal synthase: OF820_01120.
  D-Fructose 6-phosphate <=> D-Fructose 1,6-bisphosphate. Diphosphate + D-Fructose 6-phosphate <=> Orthophosphate + D-Fructose 1,6-bisphosphate (R00764, EC 2.7.1.90). Catalysed by ATP-dependent phosphofructokinase / diphosphate-dependent phosphofructokinase: OF820_02280.
  D-Ribose 5-phosphate <=> 5-Phospho-alpha-D-ribose 1-diphosphate. ATP + D-Ribose 5-phosphate <=> AMP + 5-Phospho-alpha-D-ribose 1-diphosphate (R01049, EC 2.7.6.1). Catalysed by ribose-phosphate pyrophosphokinase: OF820_10660.
  Glutaconyl-1-CoA <=> Crotonoyl-CoA. Glutaconyl-1-CoA <=> Crotonoyl-CoA + CO2 (R03028, EC 1.3.8.6, 7.2.4.5). Catalysed by carboxybiotin decarboxylase: OF820_04195; glutaconyl-CoA/methylmalonyl-CoA decarboxylase subunit gamma: OF820_01065.
  L-Serine <=> O-Acetyl-L-serine. L-Serine + Acetyl-CoA <=> O-Acetyl-L-serine + CoA (R00586, EC 2.3.1.30). Catalysed by serine O-acetyltransferase: OF820_01215.
  Hydrogen sulfide + O-Acetyl-L-serine <=> Acetate + L-Cysteine. O-Acetyl-L-serine + Hydrogen sulfide <=> L-Cysteine + Acetate (R00897, EC 2.5.1.47). Catalysed by cysteine synthase: cysK (OF820_01210).
  L-Serine <=> 5,10-Methylenetetrahydromethanopterin. L-Serine + 5,6,7,8-Tetrahydromethanopterin <=> 5,10-Methylenetetrahydromethanopterin + Glycine + H2O (R09099, EC 2.1.2.1). Catalysed by glycine hydroxymethyltransferase: OF820_04615.
  2-Phospho-D-glycerate <=> 3-Phospho-D-glycerate (R01518, EC 5.4.2.11). Catalysed by 2,3-bisphosphoglycerate-dependent phosphoglycerate mutase: gpmA (OF820_01550).
  alpha-D-Glucose 6-phosphate <=> beta-D-Fructose 6-phosphate (R02740, EC 5.3.1.9). Catalysed by glucose-6-phosphate isomerase: OF820_07270.
  4-Hydroxybenzoate <=> Phenol. 4-Hydroxybenzoate <=> Phenol + CO2 (R01238, EC 4.1.1.61). Catalysed by flavin prenyltransferase: OF820_11860.
  D-Gluconic acid <=> 6-Phospho-D-gluconate. ATP + D-Gluconic acid <=> ADP + 6-Phospho-D-gluconate (R01737, EC 2.7.1.12). Catalysed by gluconokinase: OF820_09155.
  L-Aspartate 4-semialdehyde <=> (2S,4S)-4-Hydroxy-2,3,4,5-tetrahydrodipicolinate. L-Aspartate 4-semialdehyde + Pyruvate <=> (2S,4S)-4-Hydroxy-2,3,4,5-tetrahydrodipicolinate + H2O (R10147, EC 4.3.3.7). Catalysed by 4-hydroxy-tetrahydrodipicolinate synthase: dapA (OF820_02750).
  Ammonia <=> L-Glutamine. ATP + L-Glutamate + Ammonia <=> ADP + Orthophosphate + L-Glutamine (R00253, EC 6.3.1.2). Catalysed by glutamine synthetase: glnA (OF820_03745).
  3'-Phosphoadenylyl sulfate <=> Adenylyl sulfate. 3'-Phosphoadenylyl sulfate + H2O <=> Adenylyl sulfate + Orthophosphate (R00508, EC 3.1.3.7). Catalysed by bifunctional oligoribonuclease and PAP phosphatase NrnA: OF820_03435.
  Nitrogen <=> Ammonia. 16 ATP + Nitrogen + 8 Reduced ferredoxin + 8 H+ + 16 H2O <=> 16 Orthophosphate + 16 ADP + 8 Oxidized ferredoxin + 2 Ammonia + Hydrogen (R05185, EC 1.18.6.1). Catalysed by nitrogenase iron protein NifH: OF820_02635.
  Carbamoyl phosphate <=> Ammonia + CO2. ATP + Ammonia + HCO3- <=> ADP + Carbamoyl phosphate + H2O (R00150, EC 2.7.2.2). Catalysed by carbamate kinase: arcC (OF820_09970).
  UDP-glucose <=> UDP-glucuronate. UDP-glucose + H2O + 2 NAD+ <=> UDP-glucuronate + 2 NADH + 2 H+ (R00286, EC 1.1.1.22). Catalysed by UDPglucose 6-dehydrogenase: OF820_08820.
  (R)-Lactate <=> Pyruvate. (R)-Lactate + NAD+ <=> Pyruvate + NADH + H+ (R00704, EC 1.1.1.28). Catalysed by D-lactate dehydrogenase: OF820_04665.
  Ethanol <=> Acetaldehyde. Ethanol + NAD+ <=> Acetaldehyde + NADH + H+ (R00754, EC 1.1.1.1). Catalysed by acetaldehyde dehydrogenase / alcohol dehydrogenase: adhE.
  D-Fructose 1-phosphate <=> Glycerone phosphate. D-Fructose 1-phosphate <=> Glycerone phosphate + D-Glyceraldehyde (R02568, EC 4.1.2.13). Catalysed by fructose-bisphosphate aldolase, class II: fba.
  alpha-D-Glucose <=> beta-D-Glucose (R01602, EC 5.1.3.3). Catalysed by aldose 1-epimerase: OF820_06885.
  beta-D-Glucose <=> beta-D-Glucose 6-phosphate. ATP + beta-D-Glucose <=> ADP + beta-D-Glucose 6-phosphate (R01600, EC 2.7.1.2). Catalysed by glucokinase: OF820_00665.
  alpha-D-Glucose <=> alpha-D-Glucose 6-phosphate. ATP + alpha-D-Glucose <=> ADP + alpha-D-Glucose 6-phosphate (R01786, EC 2.7.1.2). Catalysed by glucokinase: OF820_00665.
  D-Glucose 1-phosphate <=> alpha-D-Glucose 6-phosphate (R00959, EC 5.4.2.2). Catalysed by phosphoglucomutase: OF820_02330, OF820_04285.
  Butanal <=> Butanoyl-CoA. Butanal + CoA + NAD+ <=> Butanoyl-CoA + NADH + H+ (R01172, EC 1.2.1.10). Catalysed by acetaldehyde dehydrogenase (acetylating): OF820_03890; acetaldehyde dehydrogenase / alcohol dehydrogenase: adhE.
  Butanoyl-CoA <=> Crotonoyl-CoA. Butanoyl-CoA + FAD <=> FADH2 + Crotonoyl-CoA (R01175, EC 1.3.8.1). Catalysed by butyryl-CoA dehydrogenase: OF820_10870.
  Benzoyl phosphate <=> Benzoate. Benzoyl phosphate + H2O <=> Benzoate + Orthophosphate (R01421, EC 3.6.1.7). Catalysed by acylphosphatase: OF820_00950.
  meso-2,6-Diaminoheptanedioate <=> L-Lysine. meso-2,6-Diaminoheptanedioate <=> L-Lysine + CO2 (R00451, EC 4.1.1.20). Catalysed by diaminopimelate decarboxylase: lysA (OF820_02755), lysA (OF820_07920).
  L-Fuculose 1-phosphate <=> (S)-Lactaldehyde + Glycerone phosphate. L-Fuculose 1-phosphate <=> Glycerone phosphate + (S)-Lactaldehyde (R02262, EC 4.1.2.17). Catalysed by L-fuculose-phosphate aldolase: OF820_02695.
  D-Fructose <=> D-Fructose 1-phosphate. Protein N(pi)-phospho-L-histidine + D-Fructose <=> Protein histidine + D-Fructose 1-phosphate (R03232, EC 2.7.1.202). Catalysed by fructose PTS system EIIBC or EIIC component: OF820_05555.
  D-Allose 6-phosphate <=> D-Allulose 6-phosphate (R09030, EC 5.3.1.6). Catalysed by ribose 5-phosphate isomerase B: rpiB.
  2,3,4,5-Tetrahydrodipicolinate <=> (2S,4S)-4-Hydroxy-2,3,4,5-tetrahydrodipicolinate. 2,3,4,5-Tetrahydrodipicolinate + NAD+ + H2O <=> (2S,4S)-4-Hydroxy-2,3,4,5-tetrahydrodipicolinate + NADH + H+ (R04198, EC 1.17.1.8). Catalysed by 4-hydroxy-tetrahydrodipicolinate reductase: OF820_02745.
  2,3,4,5-Tetrahydrodipicolinate <=> (2S,4S)-4-Hydroxy-2,3,4,5-tetrahydrodipicolinate. 2,3,4,5-Tetrahydrodipicolinate + NADP+ + H2O <=> (2S,4S)-4-Hydroxy-2,3,4,5-tetrahydrodipicolinate + NADPH + H+ (R04199, EC 1.17.1.8). Catalysed by 4-hydroxy-tetrahydrodipicolinate reductase: OF820_02745.
  2,3,4,5-Tetrahydrodipicolinate <=> N-Succinyl-2-L-amino-6-oxoheptanedioate. Succinyl-CoA + 2,3,4,5-Tetrahydrodipicolinate + H2O <=> CoA + N-Succinyl-2-L-amino-6-oxoheptanedioate (R04365, EC 2.3.1.117). Catalysed by 2,3,4,5-tetrahydropyridine-2,6-dicarboxylate N-succinyltransferase: dapD (OF820_02740).
  Chloroacetaldehyde <=> Chloroacetic acid. Chloroacetaldehyde + NAD+ + H2O <=> Chloroacetic acid + NADH + H+ (R05286, EC 1.2.1.3). Catalysed by aldehyde dehydrogenase (NAD+): OF820_07050.
  trans-3-Chloro-2-propene-1-ol <=> trans-3-Chloroallyl aldehyde. trans-3-Chloro-2-propene-1-ol + NAD+ <=> trans-3-Chloroallyl aldehyde + NADH + H+ (R05233, EC 1.1.1.1). Catalysed by acetaldehyde dehydrogenase / alcohol dehydrogenase: adhE.
  trans-3-Chloroallyl aldehyde <=> trans-3-Chloroacrylic acid. trans-3-Chloroallyl aldehyde + H2O <=> trans-3-Chloroacrylic acid + 2 H+ (R05237, EC 1.2.1.3). Catalysed by aldehyde dehydrogenase (NAD+): OF820_07050.
  cis-3-Chloro-2-propene-1-ol <=> cis-3-Chloroallyl aldehyde. cis-3-Chloro-2-propene-1-ol + NAD+ <=> cis-3-Chloroallyl aldehyde + NADH + H+ (R05234, EC 1.1.1.1). Catalysed by acetaldehyde dehydrogenase / alcohol dehydrogenase: adhE.
  cis-3-Chloroallyl aldehyde <=> cis-3-Chloroacrylic acid. cis-3-Chloroallyl aldehyde + H2O <=> cis-3-Chloroacrylic acid + 2 H+ (R05238, EC 1.2.1.3). Catalysed by aldehyde dehydrogenase (NAD+): OF820_07050.
  1-Hydroxymethylnaphthalene <=> 1-Naphthaldehyde. 1-Hydroxymethylnaphthalene + NAD+ <=> 1-Naphthaldehyde + NADH + H+ (R06917, EC 1.1.1.1). Catalysed by acetaldehyde dehydrogenase / alcohol dehydrogenase: adhE.
  (2-Naphthyl)methanol <=> 2-Naphthaldehyde. (2-Naphthyl)methanol + NAD+ <=> 2-Naphthaldehyde + NADH + H+ (R06927, EC 1.1.1.1). Catalysed by acetaldehyde dehydrogenase / alcohol dehydrogenase: adhE.
  3-Hydroxy-5-oxohexanoate <=> 3-Hydroxy-5-oxohexanoyl-CoA. 3-Hydroxy-5-oxohexanoate + Acetyl-CoA <=> 3-Hydroxy-5-oxohexanoyl-CoA + Acetate (R07832, EC 2.8.3.8). Catalysed by acetate CoA/acetoacetate CoA-transferase alpha subunit: atoD (OF820_05820); acetate CoA/acetoacetate CoA-transferase beta subunit: OF820_05815.
  2,4-Diamino-6-nitrotoluene <=> 2,4-Diamino-6-hydroxylaminotoluene (R08034, EC 1.2.7.1). Catalysed by pyruvate ferredoxin oxidoreductase alpha subunit: porA; pyruvate ferredoxin oxidoreductase beta subunit: OF820_11585; pyruvate ferredoxin oxidoreductase delta subunit: OF820_11595; pyruvate ferredoxin oxidoreductase gamma subunit: OF820_11600.

Modules complete in this genome
  Pentose phosphate pathway, non-oxidative phase, fructose-6P => ribose-5P (M00007)
  Phosphate acetyltransferase-acetate kinase pathway, acetyl-CoA => acetate (M00579)
